One subsystem of filtered-Reactions.tbl (DriesClose/Validation-PaRMMoSaHN), a genome-scale metabolic model of an organism or community that the file does not name: 3 reactions and 7 genes.

- MTTL + O-Acetyl-L-homoserine → H+ + L-Methionine + Acetate in the cytosol. O-acetyl-L-homoserine:methanethiol 3-amino-3-carboxypropyltransferase (EC 2.5.1.49), encoded by BCPNCO_00570 or BCPNCO_02180 or BCPNCO_02185 or BCPNCO_04915 or BCPNCO_14250. KEGG R00651; MetaNetX MNXR95634.
- O-Acetyl-L-homoserine + H2S → Acetate + Homocysteine in the cytosol. O-acetyl-L-homoserine:hydrogen sulfide S-(3-amino-3-carboxypropyl)transferase (EC 2.5.1.49), encoded by BCPNCO_00570 or BCPNCO_02180 or BCPNCO_02185 or BCPNCO_04915 or BCPNCO_14250. KEGG R01287; MetaNetX MNXR95631.
- O-Acetyl-L-serine + H2S2O3 + trdrd → H+ + Acetate + L-Cysteine + Sulfite + trdox in the cytosol. O3-acetyl-L-serine:thiosulfate 2-amino-2-carboxyethyltransferase (reducing, L-cysteine-forming) (EC 2.5.1.49), encoded by BCPNCO_00570 or BCPNCO_02180 or BCPNCO_02185 or BCPNCO_04915 or BCPNCO_04920 or BCPNCO_11455 or BCPNCO_14250. KEGG R04859; MetaNetX MNXR95636.

Subsystem: S-methyl-5-thio-alpha-D-ribose 1-phosphate degradation III